One subsystem of SRR9222120.asm1 (Gibbons-Lab/2021_microbiome_course_data), a genome-scale metabolic model of an organism or community that the file does not name: 8 reactions and 1 gene.
The model file names no subsystems; reactions are grouped by the subsystem or pathway that their identifiers have in BiGG, VMH, KEGG or MetaCyc, so a group may be only a fragment of its pathway.

1. NADH hydratase
   H2O + NADH => (R)-NADHX  (cytosol)
   Genes: k141_3_125 (can also be spontaneous)

2. NADHX epimerase
   Adenosine 5'-(3-{5-[(2S)-5-carbamoyl-2-hydroxy-3,4-dihydropyridin-1-yl]-5-deoxy-?-D-ribofuranosyl} dihydrogen diphosphate) <=> (R)-NADHX  (cytosol)

3. NADH hydratase
   H2O + NADH => Adenosine 5'-(3-{5-[(2S)-5-carbamoyl-2-hydroxy-3,4-dihydropyridin-1-yl]-5-deoxy-?-D-ribofuranosyl} dihydrogen diphosphate)  (cytosol)
   Genes: k141_3_125 (can also be spontaneous)

4. NADHX dehydratase
   ADP + Adenosine 5'-(3-{5-[(2S)-5-carbamoyl-2-hydroxy-3,4-dihydropyridin-1-yl]-5-deoxy-?-D-ribofuranosyl} dihydrogen diphosphate) => AMP + H+ + NADH + Phosphate  (cytosol)

5. NADPH hydratase
   H2O + NADPH => (R)-NADPHX  (cytosol)
   Genes: k141_3_125 (can also be spontaneous)

6. NADPHX epimerase
   (R)-NADPHX <=> (S)-NADPHX  (cytosol)

7. NADPHX dehydratase
   ADP + (S)-NADPHX => AMP + H+ + NADPH + Phosphate  (cytosol)

8. NADPH hydratase
   H2O + NADPH => (S)-NADPHX  (cytosol)
   Genes: k141_3_125 (can also be spontaneous)

Subsystem: Metabolite Repair